One subsystem of iguanae_protein (tomstoten/bionetwork_project), a genome-scale metabolic model of an organism or community that the file does not name: 4 reactions and 5 genes.
The model file names no subsystems; reactions are grouped by the subsystem or pathway that their identifiers have in BiGG, VMH, KEGG or MetaCyc, so a group may be only a fragment of its pathway.
Gene identifiers with a prefix, such as mpu:MYPU_3390, appear to be sequence matches in KEGG and can belong to other species.

1. 5,10-Methylenetetrahydrofolate:glycine hydroxymethyltransferase, EC 2.1.2.1
   L-Serine + Tetrahydrofolate <=> 5-10-Methylenetetrahydrofolate + H2O + Glycine  (cytosol)
   Genes: mpu:MYPU_3390

2. Creatine amidinohydrolase, EC 3.5.3.3
   Creatine + H2O => Urea + Sarcosine  (cytosol)
   Genes: mmar:MODMU_3069 or mamo:A6B35_32655

3. dihydrolipoylprotein:NAD+ oxidoreductase, EC 1.8.1.4
   Dihydrolipolprotein + NAD <=> Lipoylprotein + NADH + H+  (cytosol)
   Genes: mco:MCJ_000700 or mpu:MYPU_0210

4. L-Serine Deaminase, EC 4.2.1.13, 4.3.1.17, 4.3.1.19
   L-Serine => NH3 + Pyruvate  (cytosol)

Genes: mpu:MYPU_3390, mmar:MODMU_3069, mamo:A6B35_32655, mco:MCJ_000700, mpu:MYPU_0210

Subsystem: Glycine, serine and threonine metabolism